Cardiolipin Biosynthesis CL(i-13:0/a-17:0/i-16:0/i-20:0) (SMP0056104, PW057022)

Organism: Homo sapiens
Category: Disease

Steps:
1. NADH + Dihydroxyacetone phosphate + Hydrogen Ion => NAD + Glycerol 3-phosphate; enzyme: Glycerol-3-phosphate dehydrogenase [NAD(+)], cytoplasmic (GPD1)
2. Isotridecanoyl-CoA + Glycerol 3-phosphate => Coenzyme A + LPA(i-13:0/0:0); enzyme: Glycerol-3-phosphate acyltransferase 1, mitochondrial (GPAM)
3. Anteisoheptadecanoyl-CoA + LPA(i-13:0/0:0) => Coenzyme A + PA(i-13:0/a-17:0); enzyme: 1-acyl-sn-glycerol-3-phosphate acyltransferase epsilon (AGPAT5)
4. Cytidine triphosphate + PA(i-13:0/a-17:0) => CDP-DG(i-13:0/a-17:0) + Pyrophosphate; enzyme: Phosphatidate cytidylyltransferase 2 (CDS2); EC 2.7.7.41
5. CDP-DG(i-13:0/a-17:0) + Glycerol 3-phosphate => Cytidine monophosphate + PGP(i-13:0/a-17:0); enzyme: CDP-diacylglycerol--glycerol-3-phosphate 3-phosphatidyltransferase, mitochondrial (PGS1); EC 2.7.8.5
6. Water + PGP(i-13:0/a-17:0) => PG(i-13:0/a-17:0) + Phosphate; enzyme: Phosphatidylglycerophosphatase and protein-tyrosine phosphatase 1 (PTPMT1)
7. PG(i-13:0/a-17:0) + CDP-DG(i-16:0/i-20:0) => Cytidine monophosphate + CL(i-13:0/a-17:0/i-16:0/i-20:0); enzyme: Cardiolipin synthase (CRLS1)

Linked pathways:
Glycolysis via Dihydroxyacetone phosphate

Proteins:
Phosphatidate cytidylyltransferase 2 (CDS2, O95674); Cardiolipin synthase (CRLS1, Q9UJA2); CDP-diacylglycerol--glycerol-3-phosphate 3-phosphatidyltransferase, mitochondrial (PGS1, Q32NB8); Glycerol-3-phosphate acyltransferase 1, mitochondrial (GPAM, Q9HCL2); Glycerol-3-phosphate dehydrogenase [NAD(+)], cytoplasmic (GPD1, P21695); Phosphatidylglycerophosphatase and protein-tyrosine phosphatase 1 (PTPMT1, Q8WUK0); 1-acyl-sn-glycerol-3-phosphate acyltransferase epsilon (AGPAT5, Q9NUQ2)

Metabolites:
Anteisoheptadecanoyl-CoA; CDP-DG(i-13:0/a-17:0); CDP-DG(i-16:0/i-20:0); CL(i-13:0/a-17:0/i-16:0/i-20:0); Coenzyme A; Cytidine monophosphate; Cytidine triphosphate; Dihydroxyacetone phosphate; Glycerol 3-phosphate; Hydrogen Ion; Isotridecanoyl-CoA; LPA(i-13:0/0:0); NAD; NADH; PA(i-13:0/a-17:0); PG(i-13:0/a-17:0); PGP(i-13:0/a-17:0); Phosphate; Pyrophosphate; Water

Description:
Cardiolipin (CL) is an important component of the inner mitochondrial membrane where it constitutes about 20% of the total lipid composition. It is essential for the optimal function of numerous enzymes that are involved in mitochondrial energy metabolism. (Wikipedia) Cardiolipin biosynthesis occurs mainly in the mitochondria, but there also exists an alternative synthesis route for CDP-diacylglycerol that takes place in the endoplasmic reticulum. This second route may supplement this pathway. All membrane-localized enzymes are coloured dark green in the image. First, dihydroxyacetone phosphate (or glycerone phosphate) from glycolysis is used by the cytosolic enzyme glycerol-3-phosphate dehydrogenase [NAD(+)] to synthesize sn-glycerol 3-phosphate. Second, the mitochondrial outer membrane enzyme glycerol-3-phosphate acyltransferase esterifies an acyl-group to the sn-1 position of sn-glycerol 3-phosphate to form 1-acyl-sn-glycerol 3-phosphate (lysophosphatidic acid or LPA). Third, the enzyme 1-acyl-sn-glycerol-3-phosphate acyltransferase converts LPA into phosphatidic acid (PA or 1,2-diacyl-sn-glycerol 3-phosphate) by esterifying an acyl-group to the sn-2 position of the glycerol backbone. PA is then transferred to the inner mitochondrial membrane to continue cardiolipin synthesis. Fourth, magnesium-dependent phosphatidate cytidylyltransferase catalyzes the conversion of PA into CDP-diacylglycerol. Fifth, CDP-diacylglycerol--glycerol-3-phosphate 3-phosphatidyltransferase synthesizes phosphatidylglycerophosphate (PGP). Sixth, phosphatidylglycerophosphatase and protein-tyrosine phosphatase dephosphorylates PGP to form phosphatidylglycerol (PG). Last, cardiolipin synthase catalyzes the synthesis of cardiolipin by transferring a phosphatidyl group from a second CDP-diacylglycerol to PG. It requires a divalent metal cation cofactor. Newly synthesized cardiolipins undergo remodeling, a process carried out by the enzyme tafazzin. A mutated tafazzin gene disrupts this post-synthetic remodeling and causes Barth syndrome (BTHS), an X-linked human disease (PMID: 16973164). BTHS patients seem to lack acyl specificity and consequently, many potential cardiolipin species can exist (PMID: 16226238).

References:
PMID 16678169, PMID 21173190, PMID 22409430, PMID 18238778, PMID 16460752, PMID 24549054, PMID 7772607, PMID 14702039, PMID 17974005